Alternate Carbon Metabolism in an organism or community that the file does not name
Subsystem of Model Exported from COBRA Toolbox (davissineath/oncovirus-hpv), a genome-scale metabolic model of an organism or community that the file does not name. It holds 32 reactions and 56 genes.
The model file names no subsystems; reactions are grouped by the subsystem or pathway that their identifiers have in BiGG, VMH, KEGG or MetaCyc, so a group may be only a fragment of its pathway.

- N-acetyl-D-glucosamine 6-phosphate(2-) + water → acetate + D-glucosamine 6-phosphate in the cytoplasm. N-acetylglucosamine-6-phosphate deacetylase (EC 3.5.1.25), encoded by HGNC:24262.
- D-glucosamine 6-phosphate + water → D-fructose 6-phosphate(2-) + ammonium in the cytoplasm. glucosamine-6-phosphate deaminase (EC 3.5.99.6), encoded by HGNC:21526 or HGNC:4417.
- D-mannose 6-phosphate ⇌ D-fructose 6-phosphate(2-) in the cytoplasm. mannose-6-phosphate isomerase (EC 5.3.1.8), encoded by HGNC:7216.
- methanol + NAD(1-) ⇌ formaldehyde + proton + NADH(2-) in the cytoplasm. alcohol dehydrogenase (methanol) (EC 1.1.1.244), encoded by HGNC:16354 or (HGNC:249 and HGNC:250) or (HGNC:249 and HGNC:251) or HGNC:249 or (HGNC:250 and HGNC:251) or HGNC:250 or HGNC:251 or HGNC:252 or HGNC:253 or HGNC:255 or HGNC:256 or HGNC:28697.
- glycerone phosphate(2-) + water → glycerone + hydrogenphosphate in the cytoplasm. alkaline phosphatase (EC 3.1.3, 3.1.3.1, 3.1.3.2), encoded by HGNC:437 or HGNC:438 or HGNC:439 or HGNC:441.
- aldehydo-N-acetyl-D-mannosamine + ATP(4-) → N-acetyl-D-mannosamine 6-phosphate(2-) + ADP(3-) + proton in the cytoplasm. N-acetyl-D-mannosamine kinase (EC 2.7.1.60), encoded by HGNC:17174 or HGNC:23657.
- ATP(4-) + 2-deoxy-D-ribose → 2-deoxy-D-ribose 5-phosphate(2-) + ADP(3-) + proton in the cytoplasm. Deoxyribokinase (EC 2.7.1.15), encoded by HGNC:30325.
- 2-deoxy-D-ribose 5-phosphate(2-) → acetaldehyde + glyceraldehyde 3-phosphate(2-) in the cytoplasm. deoxyribose-phosphate aldolase (EC 4.1.2.4), encoded by HGNC:24269.
- acetaldehyde + water + NAD(1-) → acetate + 2 proton + NADH(2-) in the cytoplasm. aldehyde dehydrogenase (acetaldehyde, NAD) (EC 1.2.1.3, 1.2.1.5), encoded by HGNC:15472 or HGNC:402 or HGNC:403 or HGNC:405 or HGNC:407 or HGNC:409 or HGNC:410 or HGNC:411 or HGNC:412 or HGNC:877.
- acetaldehyde + water + NADP(3-) → acetate + 2 proton + NADPH(4-) in the cytoplasm. aldehyde dehydrogenase (acetaldehyde, NADP) (EC 1.2.1.-, 1.2.1.4, 1.2.1.5), encoded by HGNC:15472 or HGNC:403 or HGNC:405 or HGNC:407 or HGNC:410 or HGNC:411 or HGNC:412.
- proton + 3-hydroxypyruvate + NADPH(4-) → D-glycerate + NADP(3-) in the cytoplasm. Hydroxypyruvate reductase (NADPH) (EC 1.1.1, 1.1.1.79, 1.1.1.81), encoded by HGNC:4570.
- proton + (R)-lactaldehyde + NADPH(4-) → (R)-propane-1,2-diol + NADP(3-) in the cytoplasm. Propane-1,2-diol:NADP+ 1-oxidoreductase (EC 1.1.1), encoded by HGNC:380 or HGNC:381 or HGNC:389.
- ATP(4-) + glycerol → ADP(3-) + sn-glycerol 3-phosphate(2-) + proton in the cytoplasm. glycerol kinase (EC 2.7.1.30), encoded by HGNC:4289 or HGNC:4291.
- ATP(4-) + D-mannose → ADP(3-) + proton + D-mannose 6-phosphate in the cytoplasm. hexokinase (D-mannose:ATP) (EC 2.7.1.1, 2.7.1.7), encoded by HGNC:23302 or HGNC:4195 or HGNC:4922 or HGNC:4923 or HGNC:4925.
- D-mannose 1-phosphate ⇌ D-mannose 6-phosphate in the cytoplasm. phosphomannomutase (EC 5.4.2.8), encoded by HGNC:8906 or HGNC:9114 or HGNC:9115.
- ATP(4-) + D-fructose → ADP(3-) + D-fructose 6-phosphate(2-) + proton in the cytoplasm. hexokinase (D-fructose:ATP) (EC 2.7.1.1, 2.7.1.4), encoded by HGNC:23302 or HGNC:4195 or HGNC:4922 or HGNC:4923 or HGNC:4925.
- myo-inositol + dioxygen → D-glucuronate + water + proton in the cytoplasm. inositol oxygenase (EC 1.13.99.1), encoded by HGNC:14522.
- water + (S)-lactaldehyde + NAD(1-) → 2 proton + (S)-lactate + NADH(2-) in the cytoplasm. lactaldehyde dehydrogenase (EC 1.2.1.22), encoded by HGNC:15472 or HGNC:402 or HGNC:403 or HGNC:405 or HGNC:409 or HGNC:410 or HGNC:411 or HGNC:412 or HGNC:877.
- (Z)-but-2-ene-1,2,3-tricarboxylate + water ⇌ (2S,3R)-3-hydroxybutane-1,2,3-tricarboxylate in the cytoplasm. 2-methylisocitrate dehydratase (EC 4.2.1.99), no gene assigned.
- water + alpha-maltotriose → D-glucopyranose + maltose in the cytoplasm. Maltodextrin glucosidase (maltotriose) (EC 3.2.1.20), encoded by HGNC:4139.
- proton + (S)-methylmalonyl-CoA(5-) → carbon dioxide + propionyl-CoA(4-) in the cytoplasm. Methylmalonyl-CoA decarboxylase (EC 4.1.1.41, 4.1.1.9), encoded by HGNC:7150.
- water + oxaloacetate(2-) + propionyl-CoA(4-) → 2-methylcitrate(3-) + coenzyme A(4-) + proton in the cytoplasm. 2-methylcitrate synthase (EC 2.3.3.5), no gene assigned.
- ATP(4-) + coenzyme A(4-) + propionate → ADP(3-) + hydrogenphosphate + propionyl-CoA(4-) in the cytoplasm. acetate-CoA ligase (ADP-forming) (EC 6.2.1.13), encoded by HGNC:15814.
- ATP(4-) + coenzyme A(4-) + phenylacetate → AMP(2-) + phenylacetyl-CoA(4-) + diphosphate(3-) in the cytoplasm. phenylacetate-CoA ligase (EC 6.2.1.30), no gene assigned.
- 2-phosphonatoglycolate(3-) + water → glycolate + hydrogenphosphate in the cytoplasm. Phosphoglycolate phosphatase (EC 3.1.3.18), encoded by HGNC:8909.
- alpha-D-ribose 1-phosphate(2-) ⇌ alpha-D-ribofuranose 5-phosphate in the cytoplasm. phosphopentomutase (EC 5.4.2, 5.4.2.2, 5.4.2.7), encoded by HGNC:8905 or HGNC:8906.
- ATP(4-) + D-ribose → ADP(3-) + proton + alpha-D-ribofuranose 5-phosphate in the cytoplasm. ribokinase (EC 2.7.1.15), encoded by HGNC:30325.
- water + alpha,alpha-trehalose → 2 D-glucopyranose in the cytoplasm. alpha,alpha-trehalase (EC 3.2.1.28), encoded by HGNC:12266 or HGNC:26210.
- UDP-D-glucose(2-) ⇌ UDP-D-galactose(2-) in the cytoplasm. UDPglucose 4-epimerase (EC 5.1.3.2), encoded by HGNC:4116.
- alpha-D-galactose 1-phosphate(2-) + UDP-D-glucose(2-) ⇌ alpha-D-glucose 1-phosphate(2-) + UDP-D-galactose(2-) in the cytoplasm. UDPglucose--hexose-1-phosphate uridylyltransferase (EC 2.7.7.12), encoded by HGNC:4135.
- alpha-D-glucose 1-phosphate(2-) ⇌ D-glucopyranose 6-phosphate(2-) in the cytoplasm. phosphoglucomutase (EC 5.4.2.2, 5.4.2.5, 5.4.2.8), encoded by HGNC:8905 or HGNC:8906.
- ATP(4-) + D-xylulose → ADP(3-) + proton + D-xylulose 5-phosphate(2-) in the cytoplasm. xylulokinase (EC 2.7.1.17), encoded by HGNC:12839.